Purine metabolism in Trichodesmium erythraeum IMS101
Subsystem of KBase model GCF_000014265.1, a genome-scale metabolic model of Trichodesmium erythraeum IMS101. It holds 40 reactions and 50 genes.
The model file names no subsystems; reactions are grouped by the subsystem or pathway that their identifiers have in BiGG, VMH, KEGG or MetaCyc, so a group may be only a fragment of its pathway.

reaction | equation | compartment | EC | gene rule | PMID
ATP:adenylylsulfate 3'-phosphotransferase | ATP + APS ⇌ ADP + 3-phosphoadenylylsulfate + H+ | cytosol | 2.7.1.25 | TERY_RS19080 and TERY_RS09065 | -
guanosine-3',5'-bis(diphosphate) 3'-diphosphohydrolase | H2O + Guanosine 3',5'-bis(diphosphate) → PPi + GDP | cytosol | 3.1.7.2 | TERY_RS09860 and TERY_RS12695 | -
ATP:AMP phosphotransferase | ATP + AMP + H+ ⇌ 2 ADP | cytosol | 2.7.4.3 | TERY_RS14365 | -
1-(5-Phospho-D-ribosyl)-5-amino-4-imidazolecarboxylate carboxy-lyase | H+ + 5'-Phosphoribosyl-4-carboxy-5-aminoimidazole → CO2 + AIR | cytosol | 4.1.1.21 | (TERY_RS06830 and TERY_RS21625) or TERY_RS06830 or TERY_RS21625 | -
2-(Formamido)-N1-(5-phosphoribosyl)acetamidine cyclo-ligase (ADP-forming) | ATP + 5'-Phosphoribosylformylglycinamidine ⇌ ADP + Phosphate + H+ + AIR | cytosol | 6.3.3.1 | TERY_RS13440 | -
rxn04457 | 5-Hydroxy-2-oxo-4-ureido-2,5-dihydro-1H-imidazole-5-carboxylate → CO2 + (R)-Allantoin | cytosol | - | - | -
Adenosine ribohydrolase | H2O + Adenosine ⇌ D-Ribose + Adenine | cytosol | 3.2.2.1, 3.2.2.7, 3.2.2.8 | TERY_RS16625 | -
Xanthosine ribohydrolase | H2O + Xanthosine ⇌ D-Ribose + XAN | cytosol | 3.2.2.1, 3.2.2.8 | TERY_RS16625 | -
Inosine ribohydrolase | H2O + Inosine ⇌ D-Ribose + HYXN | cytosol | 3.2.2.1, 3.2.2.2, 3.2.2.8 | TERY_RS16625 | -
Guanosine ribohydrolase | H2O + Guanosine ⇌ D-Ribose + Guanine | cytosol | 3.2.2.1, 3.2.2.8 | TERY_RS16625 | -
GMP:diphosphate 5-phospho-alpha-D-ribosyltransferase | PRPP + Guanine → PPi + H+ + GMP | cytosol | 2.4.2.22, 2.4.2.7, 2.4.2.8 | TERY_RS13880 | -
ATP:GMP phosphotransferase | ATP + H+ + GMP ⇌ ADP + GDP | cytosol | 2.7.4.8 | TERY_RS13610 | -
XMP:pyrophosphate phosphoribosyltransferase | PRPP + XAN → PPi + H+ + XMP | cytosol | 2.4.2.22, 2.4.2.8 | TERY_RS13880 | -
Xanthosine-5'-phosphate:L-glutamine amido-ligase (AMP-forming) | H2O + ATP + L-Glutamine + XMP → PPi + AMP + L-Glutamate + 3 H+ + GMP | cytosol | 6.3.5.2 | TERY_RS04265 | -
IMP:NAD+ oxidoreductase | H2O + NAD + IMP ⇌ NADH + H+ + XMP | cytosol | 1.1.1.205 | TERY_RS10640 | -
AMP:diphosphate phospho-D-ribosyltransferase | PRPP + Adenine → PPi + AMP + H+ | cytosol | 2.4.2.7, 2.4.2.8 | TERY_RS02035 | -
5-phosphoribosylamine:diphosphate phospho-alpha-D-ribosyltransferase (glutamate-amidating) | H2O + L-Glutamine + PRPP → PPi + L-Glutamate + H+ + 5-Phosphoribosylamine | cytosol | 2.4.2.14 | TERY_RS17765 | -
5-Phospho-D-ribosylamine:glycine ligase (ADP-forming) | ATP + Glycine + 5-Phosphoribosylamine → ADP + Phosphate + H+ + GAR | cytosol | 6.3.4.13 | TERY_RS06820 | -
10-Formyltetrahydrofolate:5'-phosphoribosylglycinamide formyltransferase | 10-Formyltetrahydrofolate + GAR ⇌ H+ + Tetrahydrofolate + N-Formyl-GAR | cytosol | 2.1.2.2 | TERY_RS22385 | -
10-Formyltetrahydrofolate:5'-phosphoribosyl-5-amino-4-imidazolecarboxamide formyltransferase | 10-Formyltetrahydrofolate + AICAR ⇌ Tetrahydrofolate + FAICAR | cytosol | 2.1.2.3 | TERY_RS05270 | -
IMP 1,2-hydrolase (decyclizing) | H2O + IMP ⇌ FAICAR | cytosol | 2.1.2.3, 3.5.4.10 | TERY_RS05270 | -
5'-Phosphoribosylformylglycinamide:L-glutamine amido-ligase (ADP-forming) | H2O + ATP + L-Glutamine + N-Formyl-GAR → ADP + Phosphate + L-Glutamate + H+ + 5'-Phosphoribosylformylglycinamidine | cytosol | 6.3.5.3 | TERY_RS09235 and TERY_RS12420 and TERY_RS09230 | -
ATP:GDP phosphotransferase | ATP + GDP ⇌ ADP + GTP | cytosol | 2.7.4.6 | TERY_RS05330 | -
IMP:L-aspartate ligase (GDP-forming) | GTP + L-Aspartate + IMP → Phosphate + GDP + 2 H+ + Adenylosuccinate | cytosol | 6.3.4.4 | TERY_RS15735 | -
N6-(1,2-dicarboxyethyl)AMP AMP-lyase (fumarate-forming) | Adenylosuccinate ⇌ AMP + Fumarate | cytosol | 4.3.2.2 | TERY_RS20055 | -
1-(5'-Phosphoribosyl)-5-amino-4-(N-succinocarboxamide)-imidazole AMP-lyase | SAICAR ⇌ H+ + Fumarate + AICAR | cytosol | 4.3.2.2 | TERY_RS20055 | -
ATP:(d)GMP phosphotransferase | ATP + H+ + dGMP ⇌ ADP + dGDP | cytosol | 2.7.4.12, 2.7.4.8 | TERY_RS13610 | -
ATP:dGDP phosphotransferase | ATP + dGDP ⇌ ADP + dGTP | cytosol | 2.7.4.6 | TERY_RS05330 | -
1-(5-Phosphoribosyl)-5-amino-4-carboxyimidazole:L-aspartate ligase (ADP-forming) | ATP + L-Aspartate + 5'-Phosphoribosyl-4-carboxy-5-aminoimidazole → ADP + Phosphate + H+ + SAICAR | cytosol | 6.3.2.6 | TERY_RS22490 | -
ATP:IDP phosphotransferase | ATP + IDP ⇌ ADP + ITP | cytosol | 2.7.4.6 | TERY_RS05330 | -
ADPribose ribophosphohydrolase | H2O + ADPribose → AMP + 2 H+ + ribose-5-phosphate | cytosol | 3.6.1.-, 3.6.1.13, 3.6.1.21 | TERY_RS18740 and TERY_RS05250 | -
ATP:GTP 3'-diphosphotransferase | ATP + GTP ⇌ AMP + 2 H+ + Guanosine 5'-triphosphate,3'-diphosphate | cytosol | 2.7.6.5 | TERY_RS12695 | -
ATP diphosphate-lyase (cyclizing; 3',5'-cyclic-AMP-forming) | ATP → PPi + H+ + cAMP | cytosol | 4.6.1.1 | (TERY_RS21065 and TERY_RS09390 and TERY_RS24585 and TERY_RS13740 and TERY_RS03150 and TERY_RS16380 and TERY_RS03075 and TERY_RS01880 and TERY_RS24620 and TERY_RS03145 and TERY_RS13080 and TERY_RS15115 and TERY_RS18565 and TERY_RS22145 and TERY_RS23620) or (TERY_RS09390 and TERY_RS21065 and TERY_RS24585 and TERY_RS13740 and TERY_RS03150 and TERY_RS16380 and TERY_RS03075 and TERY_RS01880 and TERY_RS24620 and TERY_RS03145 and TERY_RS13080 and TERY_RS15115 and TERY_RS18565 and TERY_RS22145 and TERY_RS23620) | -
Urea amidohydrolase | H2O + 2 H+ + Urea → CO2 + 2 NH3 | cytosol | 3.5.1.5 | (TERY_RS03560 and TERY_RS03555 and TERY_RS03585) or (TERY_RS03570 and TERY_RS03575 and TERY_RS03580 and TERY_RS03565) | -
ATP:dAMP phosphotransferase | ATP + H+ + dAMP ⇌ ADP + dADP | cytosol | 2.7.4.11, 2.7.4.3 | TERY_RS14365 | -
ATP:dADP phosphotransferase | ATP + dADP ⇌ ADP + dATP | cytosol | 2.7.4.6 | TERY_RS05330 | -
Deoxyadenosine aminohydrolase | H2O + H+ + Deoxyadenosine → NH3 + Deoxyinosine | cytosol | 3.5.4.4 | TERY_RS15730 | -
Adenosine aminohydrolase | H2O + H+ + Adenosine → NH3 + Inosine | cytosol | 3.5.4.4 | TERY_RS15730 | -
2'-Deoxyguanosine 5'-triphosphate:oxydized-thioredoxin 2'-oxidoreductase | GTP + trdrd → H2O + dGTP + trdox | cytosol | 1.17.4.2 | - | -
2'-Deoxyadenosine 5'-triphosphate:oxydized-thioredoxin 2'-oxidoreductase | ATP + trdrd → H2O + dATP + trdox | cytosol | 1.17.4.2 | - | -